bin_7_unicycler (gzampieri/coco_paper): 4 hydroxyphenylacetate catabolism
Organism: an organism or community that the file does not name
3 reactions and 2 genes.
The model file names no subsystems; reactions are grouped by the subsystem or pathway that their identifiers have in BiGG, VMH, KEGG or MetaCyc, so a group may be only a fragment of its pathway.

1. 4 hydroxyphenylacetate 3 monooxygenase nadh, EC 1.14.14.9
   H+ + NADH + O2 + 4-Hydroxyphenylacetate → H2O + NAD+ + 3-4-Dihydroxyphenylacetate  (cytosol)

2. 3 4 dihydroxyphenylacetate 2 3 dioxygenase, EC 1.13.11.15
   O2 + 3-4-Dihydroxyphenylacetate → H+ + 2-Hydroxy-5-carboxymethylmuconate-Semialdehyde  (cytosol)
   Genes: bin_7_unicycler__5_98

3. 4 carboxy 2 hydroxymuconate 6 semialdehyde dehydrogenase, EC 1.2.1.60
   H2O + NAD+ + 2-Hydroxy-5-carboxymethylmuconate-Semialdehyde → 2 H+ + NADH + 5-Carboxymethyl-2-hydroxymuconate  (cytosol)
   Genes: bin_7_unicycler__9_47

Genes: bin_7_unicycler__9_47, bin_7_unicycler__5_98